Path2Models BMID000000141182: Folate biosynthesis
Organism: Sphaerochaeta pleomorpha (strain ATCC BAA-1885 / DSM 22778 / Grapes)
12 reactions and 7 genes.
The model assigns no subsystems; reactions are grouped by the KEGG pathway of their KEGG reaction, so a group may be only a fragment of its pathway. Arrows are two-way because the pipeline did not curate directions.

1. 7,8-dihydropteroate:L-glutamate ligase (ADP-forming) (MNXR32670_i), EC 6.3.2.12, 6.3.2.17
   H(+) + dihydrofolate(2-) + ADP + phosphate <-> ATP + L-glutamate + 7,8-dihydropteroate  (intracellular)
   Genes: SpiGrapes_3238

2. 2-amino-4-hydroxy-6-hydroxymethyl-7,8-dihydropteridine-diphosphate:4-aminobenzoate 2-amino-4-hydroxydihydropteridine-6-methenyltransferase (MNXR55231_i), EC 2.5.1.15
   2-Amino-4-hydroxy-6-hydroxymethyl-7,8-dihydropteridine diphosphate + 4-aminobenzoate <-> diphosphate(3-) + 7,8-dihydropteroate  (intracellular)
   Genes: SpiGrapes_0993

3. 2-amino-4-hydroxy-6-hydroxymethyl-7,8-dihydropteridine:4-aminobenzoate 2-amino-4-hydroxydihydropteridine-6-methenyltransferase (MNXR1587_i), EC 2.5.1.15
   H2O + 7,8-dihydropteroate <-> 4-aminobenzoate + 2-amino-6-(hydroxymethyl)-7,8-dihydropteridin-4-ol  (intracellular)
   Genes: SpiGrapes_0993

4. ATP:2-amino-4-hydroxy-6-hydroxymethyl-7,8-dihydropteridine 6'-pyrophosphotransferase (MNXR55638_i), EC 2.7.6.3
   H(+) + 2-Amino-4-hydroxy-6-hydroxymethyl-7,8-dihydropteridine diphosphate + AMP <-> ATP + 2-amino-6-(hydroxymethyl)-7,8-dihydropteridin-4-ol  (intracellular)
   Genes: SpiGrapes_0995

5. GTP 8,9-lyase (cyclic pyranopterin monophosphate-forming) (MNXR61132_i), EC 4.1.99.18
   H2O + GTP <-> diphosphate(3-) + cyclic pyranopterin monophosphate hydrate  (intracellular)
   Genes: SpiGrapes_1273 or SpiGrapes_1274

6. Tetrahydrofolyl-[Glu](n):L-glutamate gamma-ligase (ADP-forming) (MNXR36005_i), EC 6.3.2.17
   Tetrahydrofolyl-[Glu](n) + ATP + L-glutamate <-> Tetrahydrofolyl-[Glu](n) + ADP + phosphate  (intracellular)
   Genes: SpiGrapes_3238

7. Tetrahydrofolate:L-glutamate gamma-ligase (ADP-forming) (MNXR55940_i), EC 6.3.2.17
   ATP + (6S)-5,6,7,8-tetrahydrofolate + L-glutamate <-> a tetrahydrofolate-glutamate + ADP + phosphate  (intracellular)
   Genes: SpiGrapes_3238

8. 2-Amino-4-hydroxy-6-(erythro-1,2,3-trihydroxypropyl) dihydropteridine triphosphate hydrolase (MNXR59688_i), EC 3.5.4.16
   H(+) + H2O + 7,8-dihydroneopterin 3'-triphosphate(4-) <-> 2,5-Diamino-6-(5'-triphosphoryl-3',4'-trihydroxy-2'-oxopentyl)- amino-4-oxopyrimidine  (intracellular)
   Genes: SpiGrapes_0991

9. 2,5-Diaminopyrimidine nucleoside triphosphate mutase (MNXR59765_i), EC 3.5.4.16
   H(+) + triaminopyrimidine triphosphate <-> 2,5-Diamino-6-(5'-triphosphoryl-3',4'-trihydroxy-2'-oxopentyl)- amino-4-oxopyrimidine  (intracellular)
   Genes: SpiGrapes_0991

10. GTP 8,9-hydrolase (MNXR59148_i), EC 3.5.4.16
   H(+) + H2O + GTP <-> Formamidopyrimidine nucleoside triphosphate  (intracellular)
   Genes: SpiGrapes_0991

11. formamidopyrimidine nucleoside triphosphate amidohydrolase (MNXR59764_i), EC 3.5.4.16
   H2O + Formamidopyrimidine nucleoside triphosphate <-> 2 H(+) + formate + triaminopyrimidine triphosphate  (intracellular)
   Genes: SpiGrapes_0991

12. 2-Amino-4-hydroxy-6-(erythro-1,2,3-trihydroxypropyl) dihydropteridine triphosphate phosphohydrolase (alkaline optimum) (MNXR603_i), EC 3.1.3.1
   3 H2O + 7,8-dihydroneopterin 3'-triphosphate(4-) <-> 2 H(+) + 3 phosphate + 7,8-dihydroneopterin  (intracellular)
   Genes: SpiGrapes_1962

Genes: SpiGrapes_3238, SpiGrapes_0993, SpiGrapes_0995, SpiGrapes_0991, SpiGrapes_1962, SpiGrapes_1273, SpiGrapes_1274